Lysine metabolism in an organism or community that the file does not name
Subsystem of SRR9220187.asm1 (Gibbons-Lab/2021_microbiome_course_data), a genome-scale metabolic model of an organism or community that the file does not name. It holds 8 reactions and 3 genes.
The model file names no subsystems; reactions are grouped by the subsystem or pathway that their identifiers have in BiGG, VMH, KEGG or MetaCyc, so a group may be only a fragment of its pathway.

- L 2 Aminoadipate 6 semialdehyde + H2O + NAD+ → L 2 Aminoadipate + 2 H+ + NADH in the cytosol. L-aminoadipate-semialdehyde dehydrogenase (NADH) (EC 1.2.1.31), no gene assigned.
- 2 Oxoadipate + L-Glutamate ⇌ L 2 Aminoadipate + 2-Oxoglutarate in the cytosol. 2 aminoadipate transaminase (EC 2.6.1.39), encoded by k141_146_45.
- 5-Aminopentanoate + 2-Oxoglutarate ⇌ L-Glutamate + 5-Oxopentanoate in the cytosol. 5-aminopentanoate:2-oxoglutarate aminotransferase (EC 2.6.1.48), no gene assigned.
- H2O + NAD+ + 5-Oxopentanoate ⇌ Glutarate + 2 H+ + NADH in the cytosol. Glutarate-semialdehyde:NAD+ oxidoreductase (EC 1.2.1.20), encoded by k141_157_20.
- ATP + CoA + Glutarate → ADP + Glutaryl-CoA mitochondria + Phosphate in the cytosol. Glutaryl-CoA synthetase (EC 6.2.1.6), no gene assigned.
- S-Glutaryldihydrolipoamide + CoA ⇌ Dihydrolipoamide + Glutaryl-CoA mitochondria in the cytosol. Glutaryl CoAdihydrolipoamide S succinyltransferase (EC 2.3.1.61), encoded by k141_146_3.
- FAD + Glutaryl-CoA mitochondria + H+ → Crotonoyl-CoA + CO2 + FADH2 in the cytosol. Glutaryl-CoA dehydrogenase (citosol) (EC 1.3.8.6, 1.3.99.7), no gene assigned.
- 2 Oxoadipate + H+ + Lipoamide → S-Glutaryldihydrolipoamide + CO2 in the cytosol. 2 Oxoadipatelipoamde 2 oxidoreductase decarboxylating and acceptor succinylating (EC 1.2.4.2), encoded by k141_146_3.